Taurine and hypotaurine metabolism - Dyella sp. M7H15-1
KEGG pathway dye00430
Organism: Dyella sp. M7H15-1 (Prokaryotes > Bacteria > other Gammaproteobacteria > Dyella)
Genes are placed on KEGG's reference pathway by orthology. The organism may not use every step.
Class: Metabolism > Metabolism of other amino acids

[Reactions]
* L-Glutamate => 2-Oxoglutarate. L-Glutamate + NAD+ + H2O <=> 2-Oxoglutarate + Ammonia + NADH + H+ (R00243, EC 1.4.1.2). Catalysed by glutamate dehydrogenase: EO087_07130.
* Taurine => 5-L-Glutamyl-taurine. (5-L-Glutamyl)-peptide + Taurine <=> Peptide + 5-L-Glutamyl-taurine (R01687, EC 2.3.2.2). Catalysed by gamma-glutamyltranspeptidase / glutathione hydrolase: ggt (EO087_02745).
* L-Alanine <=> Pyruvate. L-Alanine + NAD+ + H2O <=> Pyruvate + Ammonia + NADH + H+ (R00396, EC 1.4.1.1). Catalysed by alanine dehydrogenase: ald (EO087_09780).
